A KEGG organism pathway
Organism: Formosa sp. Hel1_33_131 (Prokaryotes > Bacteria > Bacteroidota > Formosa)
Projected from a reference pathway through KEGG orthologs, so not all of it need apply to this organism.

[Reaction sequence 1]
Step 1: ADP => dADP. dADP + Thioredoxin disulfide + H2O <=> Thioredoxin + ADP (R02017, EC 1.17.4.1). Catalysed by ribonucleoside-diphosphate reductase alpha chain: FORMB_14430; ribonucleoside-diphosphate reductase beta chain: FORMB_14420.
Step 2: dADP <=> dATP. ATP + dADP <=> ADP + dATP (R01137, EC 2.7.4.6). Catalysed by nucleoside-diphosphate kinase: FORMB_01670.
Step 3: New starting compound: GDP => dGDP. dGDP + Thioredoxin disulfide + H2O <=> GDP + Thioredoxin (R02019, EC 1.17.4.1). Catalysed by ribonucleoside-diphosphate reductase alpha chain: FORMB_14430; ribonucleoside-diphosphate reductase beta chain: FORMB_14420.
Step 4: dGDP <=> dGTP. ATP + dGDP <=> ADP + dGTP (R01857, EC 2.7.4.6). Catalysed by nucleoside-diphosphate kinase: FORMB_01670.
Step 5: New starting compound: CDP => dCDP. dCDP + Thioredoxin disulfide + H2O <=> Thioredoxin + CDP (R02024, EC 1.17.4.1). Catalysed by ribonucleoside-diphosphate reductase alpha chain: FORMB_14430; ribonucleoside-diphosphate reductase beta chain: FORMB_14420.
Step 6: dCDP <=> dCTP. ATP + dCDP <=> ADP + dCTP (R02326, EC 2.7.4.6). Catalysed by nucleoside-diphosphate kinase: FORMB_01670.
Step 7: New starting compound: UDP <=> dUDP. dUDP + Thioredoxin disulfide + H2O <=> Thioredoxin + UDP (R02018, EC 1.17.4.1). Catalysed by ribonucleoside-diphosphate reductase alpha chain: FORMB_14430; ribonucleoside-diphosphate reductase beta chain: FORMB_14420.
Step 8: dUDP <=> dUTP. ATP + dUDP <=> ADP + dUTP (R02331, EC 2.7.4.6). Catalysed by nucleoside-diphosphate kinase: FORMB_01670.

[Reaction sequence 2]
Step 1: IMP => Xanthosine 5'-phosphate. IMP + NAD+ + H2O <=> Xanthosine 5'-phosphate + NADH + H+ (R01130, EC 1.1.1.205). Catalysed by IMP dehydrogenase: FORMB_05080.
Step 2: Xanthosine 5'-phosphate => GMP. ATP + Xanthosine 5'-phosphate + Ammonia <=> AMP + Diphosphate + GMP (R01230, EC 6.3.5.2). Catalysed by GMP synthase (glutamine-hydrolysing): FORMB_03630. Alternatively: ATP + Xanthosine 5'-phosphate + L-Glutamine + H2O <=> AMP + Diphosphate + GMP + L-Glutamate (R01231, EC 6.3.5.2). Catalysed by GMP synthase (glutamine-hydrolysing): FORMB_03630.
Step 3: GMP <=> GDP. ATP + GMP <=> ADP + GDP (R00332, EC 2.7.4.8). Catalysed by guanylate kinase: FORMB_11270.
Step 4: GDP <=> GTP. ATP + GDP <=> ADP + GTP (R00330, EC 2.7.4.6). Catalysed by nucleoside-diphosphate kinase: FORMB_01670.

[Reaction sequence 3]
Step 1: UMP <=> UDP. ATP + UMP <=> ADP + UDP (R00158, EC 2.7.4.22). Catalysed by uridylate kinase: FORMB_11080.
Step 2: UDP <=> UTP. ATP + UDP <=> ADP + UTP (R00156, EC 2.7.4.6). Catalysed by nucleoside-diphosphate kinase: FORMB_01670.
Step 3: UTP => CTP. ATP + UTP + Ammonia <=> ADP + Orthophosphate + CTP (R00571, EC 6.3.4.2). Catalysed by CTP synthase: FORMB_02000. Alternatively: ATP + UTP + L-Glutamine + H2O <=> ADP + Orthophosphate + CTP + L-Glutamate (R00573, EC 6.3.4.2). Catalysed by CTP synthase: FORMB_02000.
Step 4: CTP <=> CDP. ATP + CDP <=> ADP + CTP (R00570, EC 2.7.4.6). Catalysed by nucleoside-diphosphate kinase: FORMB_01670.

[Reaction sequence 4]
Step 1: IMP => N6-(1,2-Dicarboxyethyl)-AMP. GTP + IMP + L-Aspartate <=> GDP + Orthophosphate + N6-(1,2-Dicarboxyethyl)-AMP (R01135, EC 6.3.4.4). Catalysed by adenylosuccinate synthase: FORMB_01860.
Step 2: N6-(1,2-Dicarboxyethyl)-AMP => AMP. N6-(1,2-Dicarboxyethyl)-AMP <=> Fumarate + AMP (R01083, EC 4.3.2.2). Catalysed by adenylosuccinate lyase: FORMB_24060.
Step 3: AMP <=> ADP. ATP + AMP <=> 2 ADP (R00127, EC 2.7.4.3). Catalysed by adenylate kinase: FORMB_07600.
Step 4: ADP <=> ATP. ATP + NDP <=> ADP + Nucleoside triphosphate (R00331, EC 2.7.4.6). Catalysed by nucleoside-diphosphate kinase: FORMB_01670.

[Reaction sequence 5 (genes listed for only part of it)]
Step 1: UDP <=> dUDP. Reaction R02018 (FORMB_14430, FORMB_14420), as in step 7 of reaction sequence 1.
Step 2: dUDP <=> dUTP. Reaction R02331 (FORMB_01670), as in step 8 of reaction sequence 1.
Step 3: dUTP => dUMP. dUTP + H2O <=> dUMP + Diphosphate (R02100, EC 3.6.1.23). Catalysed by dUTP diphosphatase: FORMB_13330.
Step 4: dUMP => dTMP. dUMP + 5,10-Methylenetetrahydrofolate <=> Dihydrofolate + dTMP (R02101, EC 2.1.1.45). Catalysed by thymidylate synthase: FORMB_09980, FORMB_25080.
Step 5: dTMP => dTDP. Reaction R02094. No gene is listed for this step.
Step 6: dTDP <=> dTTP. ATP + dTDP <=> ADP + dTTP (R02093, EC 2.7.4.6). Catalysed by nucleoside-diphosphate kinase: FORMB_01670.

[Reaction sequence 6 (genes listed for only part of it)]
Step 1: GMP => Guanosine. GMP + H2O <=> Guanosine + Orthophosphate (R01227, EC 3.1.3.5). Catalysed by 5'-nucleotidase: FORMB_21530; 5'/3'-nucleotidase: FORMB_20440.
Step 2: Guanosine <=> Guanine. Guanosine + Orthophosphate <=> Guanine + alpha-D-Ribose 1-phosphate (R02147, EC 2.4.2.1). Catalysed by purine-nucleoside phosphorylase: FORMB_08500.
Step 3: Guanine => Xanthine. Reaction R01676. No gene is listed for this step.
Step 4: Xanthine => Urate. Reaction R02103 or R02107. No gene is listed for this step.

[Further reactions]
IMP => Inosine. IMP + H2O <=> Inosine + Orthophosphate (R01126, EC 3.1.3.5). Catalysed by 5'-nucleotidase: FORMB_21530; 5'/3'-nucleotidase: FORMB_20440.
AMP => Adenosine. AMP + H2O <=> Adenosine + Orthophosphate (R00183, EC 3.1.3.5). Catalysed by 5'-nucleotidase: FORMB_21530; 5'/3'-nucleotidase: FORMB_20440.
Inosine <=> Hypoxanthine. Inosine + Orthophosphate <=> Hypoxanthine + alpha-D-Ribose 1-phosphate (R01863, EC 2.4.2.1). Catalysed by purine-nucleoside phosphorylase: FORMB_08500.
Adenine <=> AMP. AMP + Diphosphate <=> Adenine + 5-Phospho-alpha-D-ribose 1-diphosphate (R00190, EC 2.4.2.7). Catalysed by adenine phosphoribosyltransferase: FORMB_19390.
dGTP => Deoxyguanosine. dGTP + H2O <=> Deoxyguanosine + Triphosphate (R01856, EC 3.1.5.1). Catalysed by dGTPase: FORMB_14580.
dGMP => Deoxyguanosine. dGMP + H2O <=> Deoxyguanosine + Orthophosphate (R01968, EC 3.1.3.5). Catalysed by 5'-nucleotidase: FORMB_21530; 5'/3'-nucleotidase: FORMB_20440.
Deoxyguanosine <=> Guanine. Deoxyguanosine + Orthophosphate <=> Guanine + 2-Deoxy-D-ribose 1-phosphate (R01969, EC 2.4.2.1). Catalysed by purine-nucleoside phosphorylase: FORMB_08500.
dGMP <=> dGDP. ATP + dGMP <=> ADP + dGDP (R02090, EC 2.7.4.8). Catalysed by guanylate kinase: FORMB_11270.
Uracil => UMP. UMP + Diphosphate <=> Uracil + 5-Phospho-alpha-D-ribose 1-diphosphate (R00966, EC 2.4.2.9). Catalysed by pyrimidine operon attenuation protein / uracil phosphoribosyltransferase: FORMB_00570, FORMB_04650.
UMP => Uridine. UMP + H2O <=> Uridine + Orthophosphate (R00963, EC 3.1.3.5). Catalysed by 5'-nucleotidase: FORMB_21530; 5'/3'-nucleotidase: FORMB_20440.
Uridine => UMP. ATP + Uridine <=> ADP + UMP (R00964, EC 2.7.1.48). Catalysed by uridine kinase: FORMB_01450.
Uridine => UMP. GTP + Uridine <=> GDP + UMP (R00968, EC 2.7.1.48). Catalysed by uridine kinase: FORMB_01450.
Uridine <=> Uracil. Uridine + Orthophosphate <=> Uracil + alpha-D-Ribose 1-phosphate (R01876, EC 2.4.2.3). Catalysed by uridine phosphorylase: FORMB_22810.
CMP => Cytidine. CMP + H2O <=> Cytidine + Orthophosphate (R00511, EC 3.1.3.5). Catalysed by 5'-nucleotidase: FORMB_21530; 5'/3'-nucleotidase: FORMB_20440.
Cytidine => CMP. ATP + Cytidine <=> ADP + CMP (R00513, EC 2.7.1.48). Catalysed by uridine kinase: FORMB_01450.
CMP <=> CDP. ATP + CMP <=> ADP + CDP (R00512, EC 2.7.4.25). Catalysed by CMP/dCMP kinase: FORMB_00940.
Cytidine => CMP. GTP + Cytidine <=> GDP + CMP (R00517, EC 2.7.1.48). Catalysed by uridine kinase: FORMB_01450.
Cytidine => Uridine. Cytidine + H2O <=> Uridine + Ammonia (R01878, EC 3.5.4.5). Catalysed by cytidine deaminase: FORMB_18100.
dCMP => dUMP. dCMP + H2O <=> dUMP + Ammonia (R01663, EC 3.5.4.12). Catalysed by dCMP deaminase: FORMB_14370.
dUMP => Deoxyuridine. dUMP + H2O <=> Deoxyuridine + Orthophosphate (R02102, EC 3.1.3.5). Catalysed by 5'-nucleotidase: FORMB_21530; 5'/3'-nucleotidase: FORMB_20440.
Deoxyuridine => dUMP. ATP + Deoxyuridine <=> ADP + dUMP (R02099, EC 2.7.1.21). Catalysed by thymidine kinase: FORMB_12350.
dCMP => Deoxycytidine. dCMP + H2O <=> Deoxycytidine + Orthophosphate (R01664, EC 3.1.3.5). Catalysed by 5'-nucleotidase: FORMB_21530; 5'/3'-nucleotidase: FORMB_20440.
Deoxycytidine => dCMP. ATP + Deoxycytidine <=> ADP + dCMP (R01666, EC 2.7.1.74). Catalysed by deoxyadenosine/deoxycytidine kinase: FORMB_09900.
dCMP <=> dCDP. ATP + dCMP <=> ADP + dCDP (R01665, EC 2.7.4.25). Catalysed by CMP/dCMP kinase: FORMB_00940.
Deoxycytidine => Deoxyuridine. Deoxycytidine + H2O <=> Deoxyuridine + Ammonia (R02485, EC 3.5.4.5). Catalysed by cytidine deaminase: FORMB_18100.
dTMP => Thymidine. dTMP + H2O <=> Thymidine + Orthophosphate (R01569, EC 3.1.3.5). Catalysed by 5'-nucleotidase: FORMB_21530; 5'/3'-nucleotidase: FORMB_20440.
Thymidine => dTMP. ATP + Thymidine <=> ADP + dTMP (R01567, EC 2.7.1.21). Catalysed by thymidine kinase: FORMB_12350.
dTTP => dTMP. dTTP + H2O <=> dTMP + Diphosphate (R11323, EC 3.6.1.-). Catalysed by nucleoside triphosphate pyrophosphatase: FORMB_01190.
Adenosine <=> Adenine. Adenosine + Orthophosphate <=> Adenine + alpha-D-Ribose 1-phosphate (R01561, EC 2.4.2.1). Catalysed by purine-nucleoside phosphorylase: FORMB_08500.
Xanthosine 5'-phosphate => Xanthosine. Xanthosine 5'-phosphate + H2O <=> Xanthosine + Orthophosphate (R02719, EC 3.1.3.5). Catalysed by 5'-nucleotidase: FORMB_21530; 5'/3'-nucleotidase: FORMB_20440.
Xanthosine <=> Xanthine. Xanthosine + Orthophosphate <=> Xanthine + alpha-D-Ribose 1-phosphate (R02297, EC 2.4.2.1). Catalysed by purine-nucleoside phosphorylase: FORMB_08500.
UTP => UMP. UTP + H2O <=> UMP + Diphosphate (R00662, EC 3.6.1.-). Catalysed by nucleoside triphosphate pyrophosphatase: FORMB_01190.
CTP => CMP. CTP + H2O <=> CMP + Diphosphate (R00515, EC 3.6.1.-). Catalysed by nucleoside triphosphate pyrophosphatase: FORMB_01190.
XTP => Xanthosine 5'-phosphate. XTP + H2O <=> Xanthosine 5'-phosphate + Diphosphate (R02720, EC 3.6.1.66). Catalysed by XTP/dITP diphosphohydrolase: FORMB_24130.
dIDP <=> dITP. ATP + dIDP <=> ADP + dITP (R03530, EC 2.7.4.6). Catalysed by nucleoside-diphosphate kinase: FORMB_01670.
dITP => 2'-Deoxyinosine 5'-phosphate. dITP + H2O <=> 2'-Deoxyinosine 5'-phosphate + Diphosphate (R03531, EC 3.6.1.66). Catalysed by XTP/dITP diphosphohydrolase: FORMB_24130.
2'-Deoxyinosine 5'-phosphate => Deoxyinosine. 2'-Deoxyinosine 5'-phosphate + H2O <=> Deoxyinosine + Orthophosphate (R12958, EC 3.1.3.5). Catalysed by 5'-nucleotidase: FORMB_21530; 5'/3'-nucleotidase: FORMB_20440.
Deoxyinosine <=> Hypoxanthine. Deoxyinosine + Orthophosphate <=> Hypoxanthine + 2-Deoxy-D-ribose 1-phosphate (R02748, EC 2.4.2.1). Catalysed by purine-nucleoside phosphorylase: FORMB_08500.
IDP <=> ITP. ATP + IDP <=> ADP + ITP (R00722, EC 2.7.4.6). Catalysed by nucleoside-diphosphate kinase: FORMB_01670.
dAMP <=> dADP. ATP + dAMP <=> ADP + dADP (R01547, EC 2.7.4.3). Catalysed by adenylate kinase: FORMB_07600.
dAMP => Deoxyadenosine. dAMP + H2O <=> Deoxyadenosine + Orthophosphate (R02088, EC 3.1.3.5). Catalysed by 5'-nucleotidase: FORMB_21530; 5'/3'-nucleotidase: FORMB_20440.
Deoxyadenosine => dAMP. ATP + Deoxyadenosine <=> ADP + dAMP (R02089, EC 2.7.1.76). Catalysed by deoxyadenosine/deoxycytidine kinase: FORMB_09900.
Deoxyadenosine <=> Adenine. Deoxyadenosine + Orthophosphate <=> Adenine + 2-Deoxy-D-ribose 1-phosphate (R02557, EC 2.4.2.1). Catalysed by purine-nucleoside phosphorylase: FORMB_08500.

Name of this pathway: Nucleotide metabolism - Formosa sp. Hel1_33_131
KEGG pathway for01232
Class: Pathway map

[Modules complete in this genome]
Adenine ribonucleotide biosynthesis, IMP => ADP,ATP (M00049)
Guanine ribonucleotide biosynthesis, IMP => GDP,GTP (M00050)
Pyrimidine ribonucleotide biosynthesis, UMP => UDP/UTP,CDP/CTP (M00052)
Deoxyribonucleotide biosynthesis, ADP/GDP/CDP/UDP => dATP/dGTP/dCTP/dUTP (M00053)
